C_comes_ATCC27758 (cumbof/muODE): formaldehyde oxidation I
Organism: an organism or community that the file does not name
4 reactions and 1 gene.

1. D-glucose-6-phosphate aldose-ketose-isomerase (rxn00558_c0), EC 5.3.1.9
   D-glucose-6-phosphate <=> D-fructose-6-phosphate  (cytosol)
   Genes: NZ_DS499525_1_10

2. beta-D-Glucose 6-phosphate ketol-isomerase (rxn02380_c0), EC 5.3.1.9
   beta-D-Glucose 6-phosphate <=> D-fructose-6-phosphate  (cytosol)
   Genes: NZ_DS499525_1_10

3. alpha-D-Glucose 6-phosphate ketol-isomerase (rxn01977_c0), EC 5.3.1.9
   D-glucose-6-phosphate <=> beta-D-Glucose 6-phosphate  (cytosol)
   Genes: NZ_DS499525_1_10

4. alpha-D-Glucose 6-phosphate ketol-isomerase (rxn15364_c0), EC 5.3.1.9
   6-O-phosphonato-alpha-D-glucopyranose <=> 6-O-phosphonato-beta-D-fructofuranose  (cytosol)
   Genes: NZ_DS499525_1_10